Ochrobactrum_A_rhizosphaerae_MAG_01_testmultiplegenomes (TheMEMOLab/SalmonMicrobialGenomeAtlas_SMGA): Carbon fixation in photosynthetic organisms
Organism: an organism or community that the file does not name
3 reactions and 5 genes.
The model file names no subsystems; reactions are grouped by the subsystem or pathway that their identifiers have in BiGG, VMH, KEGG or MetaCyc, so a group may be only a fragment of its pathway.

- H2O + CO2 + D-Ribulose 1,5-bisphosphate ⇌ 2 H+ + 2 3-Phospho-D-glycerate in the cytosol. 3 phospho D glycerate carboxy lyase dimerizing D ribulose 1 5 bisphosphate forming (EC 4.1.1.39), encoded by Ochrobactrum_A_rhizosphaerae_MAG_01__testmultiplegenomes.RAST.CDS.634.
- D-Fructose 6-phosphate + Glyceraldehyde 3-phosphate ⇌ D-Xylulose 5-phosphate + D-Erythrose 4-phosphate in the cytosol. D Fructose 6 phosphate D glyceraldehyde 3 phosphate glycolaldehyde transferase (EC 2.2.1.1), encoded by Ochrobactrum_A_rhizosphaerae_MAG_01__testmultiplegenomes.RAST.CDS.163 or Ochrobactrum_A_rhizosphaerae_MAG_01__testmultiplegenomes.RAST.CDS.717.
- Sedoheptulose 1,7-bisphosphate ⇌ Dihydroxyacetone phosphate + D-Erythrose 4-phosphate in the cytosol. Sedoheptulose 1 7 bisphosphate D glyceraldehyde 3 phosphate lyase (EC 4.1.2.-, 4.1.2.13), encoded by Ochrobactrum_A_rhizosphaerae_MAG_01__testmultiplegenomes.RAST.CDS.3320 or Ochrobactrum_A_rhizosphaerae_MAG_01__testmultiplegenomes.RAST.CDS.722.